# Metabolic pathways - Mycolicibacterium grossiae (part 1 of 9)
KEGG pathway mgro01100
Organism: Mycolicibacterium grossiae (Prokaryotes > Bacteria > Actinomycetota > Mycolicibacterium)
Genes are placed on KEGG's reference pathway by orthology. The organism may not use every step.
Only part of this genome's gene assignments is listed here.
Class: Pathway map

[Fatty acid biosynthesis, elongation (module M00083, complete in this genome)]
(1) Acetyl-[acyl-carrier protein] + Malonyl-[acyl-carrier protein] <=> Acetoacetyl-[acp]. Acetyl-[acyl-carrier protein] + Malonyl-[acyl-carrier protein] <=> Acetoacetyl-[acp] + CO2 + Acyl-carrier protein (R04355, EC 2.3.1.179, 2.3.1.-). Catalysed by 3-oxoacyl-[acyl-carrier-protein] synthase II: FZ046_06270; fatty acid synthase, bacteria type: FZ046_24000.
(2) Acetoacetyl-[acp] <=> (3R)-3-Hydroxybutanoyl-[acyl-carrier protein]. (3R)-3-Hydroxybutanoyl-[acyl-carrier protein] + NADP+ <=> Acetoacetyl-[acp] + NADPH + H+ (R04533, EC 1.1.1.100, 2.3.1.-). Catalysed by 3-oxoacyl-[acyl-carrier protein] reductase: FZ046_02870, fabG (FZ046_04090), FZ046_06910, FZ046_07310, FZ046_08015, FZ046_08265, fabG (FZ046_15165), FZ046_24490; fatty acid synthase, bacteria type: FZ046_24000.
(3) (3R)-3-Hydroxybutanoyl-[acyl-carrier protein] <=> But-2-enoyl-[acyl-carrier protein]. (3R)-3-Hydroxybutanoyl-[acyl-carrier protein] <=> But-2-enoyl-[acyl-carrier protein] + H2O (R04428, EC 2.3.1.-). Catalysed by fatty acid synthase, bacteria type: FZ046_24000.
(4) But-2-enoyl-[acyl-carrier protein] <=> Butyryl-[acp]. Butyryl-[acp] + NAD+ <=> But-2-enoyl-[acyl-carrier protein] + NADH + H+ (R04429, EC 1.3.1.9, 2.3.1.-). Catalysed by enoyl-[acyl-carrier protein] reductase II: FZ046_02360; fatty acid synthase, bacteria type: FZ046_24000.
(5) Butyryl-[acp] + Malonyl-[acyl-carrier protein] <=> 3-Oxohexanoyl-[acp]. Butyryl-[acp] + Malonyl-[acyl-carrier protein] <=> 3-Oxohexanoyl-[acp] + CO2 + Acyl-carrier protein (R04952, EC 2.3.1.179, 2.3.1.-). Catalysed by 3-oxoacyl-[acyl-carrier-protein] synthase II: FZ046_06270; fatty acid synthase, bacteria type: FZ046_24000.
(6) 3-Oxohexanoyl-[acp] <=> (3R)-3-Hydroxyhexanoyl-[acyl-carrier protein]. (3R)-3-Hydroxyhexanoyl-[acyl-carrier protein] + NADP+ <=> 3-Oxohexanoyl-[acp] + NADPH + H+ (R04953, EC 1.1.1.100, 2.3.1.-). Catalysed by 3-oxoacyl-[acyl-carrier protein] reductase: FZ046_02870, fabG, FZ046_06910, FZ046_07310, FZ046_08015, FZ046_08265, FZ046_24490; fatty acid synthase, bacteria type: FZ046_24000.
(7) (3R)-3-Hydroxyhexanoyl-[acyl-carrier protein] <=> trans-Hex-2-enoyl-[acp]. (3R)-3-Hydroxyhexanoyl-[acyl-carrier protein] <=> trans-Hex-2-enoyl-[acp] + H2O (R04954, EC 2.3.1.-). Catalysed by fatty acid synthase, bacteria type: FZ046_24000.
(8) trans-Hex-2-enoyl-[acp] <=> Hexanoyl-[acp]. Hexanoyl-[acp] + NAD+ <=> trans-Hex-2-enoyl-[acp] + NADH + H+ (R04955, EC 1.3.1.9, 2.3.1.-). Catalysed by enoyl-[acyl-carrier protein] reductase II: FZ046_02360; fatty acid synthase, bacteria type: FZ046_24000.
(9) Hexanoyl-[acp] + Malonyl-[acyl-carrier protein] <=> 3-Oxooctanoyl-[acp]. Hexanoyl-[acp] + Malonyl-[acyl-carrier protein] <=> 3-Oxooctanoyl-[acp] + CO2 + Acyl-carrier protein (R04957, EC 2.3.1.179, 2.3.1.-). Catalysed by 3-oxoacyl-[acyl-carrier-protein] synthase II: FZ046_06270; fatty acid synthase, bacteria type: FZ046_24000.
(10) 3-Oxooctanoyl-[acp] <=> (3R)-3-Hydroxyoctanoyl-[acyl-carrier protein]. (3R)-3-Hydroxyoctanoyl-[acyl-carrier protein] + NADP+ <=> 3-Oxooctanoyl-[acp] + NADPH + H+ (R04536, EC 1.1.1.100, 2.3.1.-). Catalysed by 3-oxoacyl-[acyl-carrier protein] reductase: FZ046_02870, fabG, FZ046_06910, FZ046_07310, FZ046_08015, FZ046_08265, FZ046_24490; fatty acid synthase, bacteria type: FZ046_24000.
(11) (3R)-3-Hydroxyoctanoyl-[acyl-carrier protein] <=> trans-Oct-2-enoyl-[acp]. (3R)-3-Hydroxyoctanoyl-[acyl-carrier protein] <=> trans-Oct-2-enoyl-[acp] + H2O (R04537, EC 2.3.1.-). Catalysed by fatty acid synthase, bacteria type: FZ046_24000.
(12) trans-Oct-2-enoyl-[acp] <=> Octanoyl-[acp]. Octanoyl-[acp] + NAD+ <=> trans-Oct-2-enoyl-[acp] + NADH + H+ (R04958, EC 1.3.1.9, 2.3.1.-). Catalysed by enoyl-[acyl-carrier protein] reductase II: FZ046_02360; fatty acid synthase, bacteria type: FZ046_24000.
(13) Octanoyl-[acp] + Malonyl-[acyl-carrier protein] <=> 3-Oxodecanoyl-[acp]. Octanoyl-[acp] + Malonyl-[acyl-carrier protein] <=> 3-Oxodecanoyl-[acp] + CO2 + Acyl-carrier protein (R04960, EC 2.3.1.179, 2.3.1.-). Catalysed by 3-oxoacyl-[acyl-carrier-protein] synthase II: FZ046_06270; fatty acid synthase, bacteria type: FZ046_24000.
(14) 3-Oxodecanoyl-[acp] <=> (3R)-3-Hydroxydecanoyl-[acyl-carrier protein]. (3R)-3-Hydroxydecanoyl-[acyl-carrier protein] + NADP+ <=> 3-Oxodecanoyl-[acp] + NADPH (R04534, EC 1.1.1.100, 2.3.1.-). Catalysed by 3-oxoacyl-[acyl-carrier protein] reductase: FZ046_02870, fabG, FZ046_06910, FZ046_07310, FZ046_08015, FZ046_08265, FZ046_24490; fatty acid synthase, bacteria type: FZ046_24000.
(15) (3R)-3-Hydroxydecanoyl-[acyl-carrier protein] <=> trans-Dec-2-enoyl-[acp]. (3R)-3-Hydroxydecanoyl-[acyl-carrier protein] <=> trans-Dec-2-enoyl-[acp] + H2O (R04535, EC 2.3.1.-). Catalysed by fatty acid synthase, bacteria type: FZ046_24000.
(16) trans-Dec-2-enoyl-[acp] <=> Decanoyl-[acp]. Decanoyl-[acp] + NAD+ <=> trans-Dec-2-enoyl-[acp] + NADH + H+ (R04961, EC 1.3.1.9, 2.3.1.-). Catalysed by enoyl-[acyl-carrier protein] reductase II: FZ046_02360; fatty acid synthase, bacteria type: FZ046_24000.
(17) Decanoyl-[acp] + Malonyl-[acyl-carrier protein] <=> 3-Oxododecanoyl-[acp]. Decanoyl-[acp] + Malonyl-[acyl-carrier protein] <=> 3-Oxododecanoyl-[acp] + CO2 + Acyl-carrier protein (R04963, EC 2.3.1.179, 2.3.1.-). Catalysed by 3-oxoacyl-[acyl-carrier-protein] synthase II: FZ046_06270; fatty acid synthase, bacteria type: FZ046_24000.
(18) 3-Oxododecanoyl-[acp] <=> (3R)-3-Hydroxydodecanoyl-[acyl-carrier protein]. (3R)-3-Hydroxydodecanoyl-[acyl-carrier protein] + NADP+ <=> 3-Oxododecanoyl-[acp] + NADPH + H+ (R04964, EC 1.1.1.100, 2.3.1.-). Catalysed by 3-oxoacyl-[acyl-carrier protein] reductase: FZ046_02870, fabG, FZ046_06910, FZ046_07310, FZ046_08015, FZ046_08265, FZ046_24490; fatty acid synthase, bacteria type: FZ046_24000.
(19) (3R)-3-Hydroxydodecanoyl-[acyl-carrier protein] <=> trans-Dodec-2-enoyl-[acp]. (3R)-3-Hydroxydodecanoyl-[acyl-carrier protein] <=> trans-Dodec-2-enoyl-[acp] + H2O (R04965, EC 2.3.1.-). Catalysed by fatty acid synthase, bacteria type: FZ046_24000.
(20) trans-Dodec-2-enoyl-[acp] <=> Dodecanoyl-[acyl-carrier protein]. Dodecanoyl-[acyl-carrier protein] + NAD+ <=> trans-Dodec-2-enoyl-[acp] + NADH + H+ (R04724, EC 1.3.1.9, 2.3.1.-). Catalysed by enoyl-[acyl-carrier protein] reductase II: FZ046_02360; fatty acid synthase, bacteria type: FZ046_24000.
(21) Dodecanoyl-[acyl-carrier protein] + Malonyl-[acyl-carrier protein] <=> 3-Oxotetradecanoyl-[acp]. Dodecanoyl-[acyl-carrier protein] + Malonyl-[acyl-carrier protein] <=> 3-Oxotetradecanoyl-[acp] + CO2 + Acyl-carrier protein (R04726, EC 2.3.1.179, 2.3.1.-). Catalysed by 3-oxoacyl-[acyl-carrier-protein] synthase II: FZ046_06270; fatty acid synthase, bacteria type: FZ046_24000.
(22) 3-Oxotetradecanoyl-[acp] <=> (3R)-3-Hydroxytetradecanoyl-[acyl-carrier protein]. (3R)-3-Hydroxytetradecanoyl-[acyl-carrier protein] + NADP+ <=> 3-Oxotetradecanoyl-[acp] + NADPH + H+ (R04566, EC 1.1.1.100, 2.3.1.-). Catalysed by 3-oxoacyl-[acyl-carrier protein] reductase: FZ046_02870, fabG, FZ046_06910, FZ046_07310, FZ046_08015, FZ046_08265, FZ046_24490; fatty acid synthase, bacteria type: FZ046_24000.
(23) (3R)-3-Hydroxytetradecanoyl-[acyl-carrier protein] <=> trans-Tetradec-2-enoyl-[acp]. (3R)-3-Hydroxytetradecanoyl-[acyl-carrier protein] <=> trans-Tetradec-2-enoyl-[acp] + H2O (R04568, EC 2.3.1.-). Catalysed by fatty acid synthase, bacteria type: FZ046_24000.
(24) trans-Tetradec-2-enoyl-[acp] <=> Tetradecanoyl-[acp]. Tetradecanoyl-[acp] + NAD+ <=> trans-Tetradec-2-enoyl-[acp] + NADH + H+ (R04966, EC 1.3.1.9, 2.3.1.-). Catalysed by enoyl-[acyl-carrier protein] reductase II: FZ046_02360; fatty acid synthase, bacteria type: FZ046_24000.
(25) Tetradecanoyl-[acp] + Malonyl-[acyl-carrier protein] <=> 3-Oxohexadecanoyl-[acp]. Tetradecanoyl-[acp] + Malonyl-[acyl-carrier protein] <=> 3-Oxohexadecanoyl-[acp] + CO2 + Acyl-carrier protein (R04968, EC 2.3.1.179, 2.3.1.-). Catalysed by 3-oxoacyl-[acyl-carrier-protein] synthase II: FZ046_06270; fatty acid synthase, bacteria type: FZ046_24000.
(26) 3-Oxohexadecanoyl-[acp] <=> (3R)-3-Hydroxypalmitoyl-[acyl-carrier protein]. (3R)-3-Hydroxypalmitoyl-[acyl-carrier protein] + NADP+ <=> 3-Oxohexadecanoyl-[acp] + NADPH + H+ (R04543, EC 1.1.1.100, 2.3.1.-). Catalysed by 3-oxoacyl-[acyl-carrier protein] reductase: FZ046_02870, fabG, FZ046_06910, FZ046_07310, FZ046_08015, FZ046_08265, FZ046_24490; fatty acid synthase, bacteria type: FZ046_24000.
(27) (3R)-3-Hydroxypalmitoyl-[acyl-carrier protein] <=> trans-Hexadec-2-enoyl-[acp]. (3R)-3-Hydroxypalmitoyl-[acyl-carrier protein] <=> trans-Hexadec-2-enoyl-[acp] + H2O (R04544, EC 2.3.1.-). Catalysed by fatty acid synthase, bacteria type: FZ046_24000.
(28) trans-Hexadec-2-enoyl-[acp] <=> Hexadecanoyl-[acp]. Hexadecanoyl-[acp] + NAD+ <=> trans-Hexadec-2-enoyl-[acp] + NADH + H+ (R04969, EC 1.3.1.9, 2.3.1.-). Catalysed by enoyl-[acyl-carrier protein] reductase II: FZ046_02360; fatty acid synthase, bacteria type: FZ046_24000.

[beta-Oxidation (module M00087, complete in this genome)]
(1) Palmitoyl-CoA <=> trans-Hexadec-2-enoyl-CoA. Palmitoyl-CoA + FAD <=> trans-Hexadec-2-enoyl-CoA + FADH2 (R01279, EC 1.3.3.6, 1.3.8.7, 1.3.8.8). Catalysed by acyl-CoA oxidase: FZ046_22955; acyl-CoA dehydrogenase: FZ046_00475, FZ046_04930, FZ046_05550, FZ046_10340, FZ046_14540, FZ046_14590, FZ046_21345, FZ046_24445, FZ046_24470, FZ046_24495; long-chain-acyl-CoA dehydrogenase: FZ046_17035, FZ046_26255.
(2) trans-Hexadec-2-enoyl-CoA <=> (S)-3-Hydroxyhexadecanoyl-CoA. (S)-3-Hydroxyhexadecanoyl-CoA <=> trans-Hexadec-2-enoyl-CoA + H2O (R04738, EC 4.2.1.17). Catalysed by enoyl-CoA hydratase: FZ046_15515, FZ046_18455, FZ046_23880, FZ046_26590; 3-hydroxyacyl-CoA dehydrogenase / enoyl-CoA hydratase / 3-hydroxybutyryl-CoA epimerase: FZ046_01740.
(3) (S)-3-Hydroxyhexadecanoyl-CoA <=> 3-Oxopalmitoyl-CoA. (S)-3-Hydroxyhexadecanoyl-CoA + NAD+ <=> 3-Oxopalmitoyl-CoA + NADH + H+ (R04737, EC 1.1.1.35). Catalysed by 3-hydroxyacyl-CoA dehydrogenase / enoyl-CoA hydratase / 3-hydroxybutyryl-CoA epimerase: FZ046_01740.
(4) 3-Oxopalmitoyl-CoA <=> Tetradecanoyl-CoA + Acetyl-CoA. Tetradecanoyl-CoA + Acetyl-CoA <=> CoA + 3-Oxopalmitoyl-CoA (R03991, EC 2.3.1.16). Catalysed by acetyl-CoA acyltransferase: FZ046_02790, FZ046_02855, FZ046_17920, FZ046_24475, FZ046_26265, FZ046_26655.
(5) Tetradecanoyl-CoA <=> trans-Tetradec-2-enoyl-CoA. Tetradecanoyl-CoA + FAD <=> trans-Tetradec-2-enoyl-CoA + FADH2 (R03990, EC 1.3.3.6, 1.3.8.7, 1.3.8.8). Catalysed by acyl-CoA oxidase: FZ046_22955; acyl-CoA dehydrogenase: FZ046_00475, FZ046_04930, FZ046_05550, FZ046_10340, FZ046_14540, FZ046_14590, FZ046_21345, FZ046_24445, FZ046_24470, FZ046_24495; long-chain-acyl-CoA dehydrogenase: FZ046_17035, FZ046_26255.
(6) trans-Tetradec-2-enoyl-CoA <=> (S)-3-Hydroxytetradecanoyl-CoA. (S)-3-Hydroxytetradecanoyl-CoA <=> trans-Tetradec-2-enoyl-CoA + H2O (R04740, EC 4.2.1.17). Catalysed by enoyl-CoA hydratase: FZ046_15515, FZ046_18455, FZ046_23880, FZ046_26590; 3-hydroxyacyl-CoA dehydrogenase / enoyl-CoA hydratase / 3-hydroxybutyryl-CoA epimerase: FZ046_01740.
(7) (S)-3-Hydroxytetradecanoyl-CoA <=> 3-Oxotetradecanoyl-CoA. (S)-3-Hydroxytetradecanoyl-CoA + NAD+ <=> 3-Oxotetradecanoyl-CoA + NADH (R04739, EC 1.1.1.35). Catalysed by 3-hydroxyacyl-CoA dehydrogenase / enoyl-CoA hydratase / 3-hydroxybutyryl-CoA epimerase: FZ046_01740.
(8) 3-Oxotetradecanoyl-CoA <=> Lauroyl-CoA + Acetyl-CoA. Lauroyl-CoA + Acetyl-CoA <=> CoA + 3-Oxotetradecanoyl-CoA (R03858, EC 2.3.1.16). Catalysed by acetyl-CoA acyltransferase: FZ046_02790, FZ046_02855, FZ046_17920, FZ046_24475, FZ046_26265, FZ046_26655.
(9) Lauroyl-CoA <=> 2-trans-Dodecenoyl-CoA. Lauroyl-CoA + FAD <=> 2-trans-Dodecenoyl-CoA + FADH2 (R03857, EC 1.3.3.6, 1.3.8.7, 1.3.8.8). Catalysed by acyl-CoA oxidase: FZ046_22955; acyl-CoA dehydrogenase: FZ046_00475, FZ046_04930, FZ046_05550, FZ046_10340, FZ046_14540, FZ046_14590, FZ046_21345, FZ046_24445, FZ046_24470, FZ046_24495; long-chain-acyl-CoA dehydrogenase: FZ046_17035, FZ046_26255.
(10) 2-trans-Dodecenoyl-CoA <=> (S)-3-Hydroxydodecanoyl-CoA. (S)-3-Hydroxydodecanoyl-CoA <=> 2-trans-Dodecenoyl-CoA + H2O (R04170, EC 4.2.1.17). Catalysed by enoyl-CoA hydratase: FZ046_15515, FZ046_18455, FZ046_23880, FZ046_26590; 3-hydroxyacyl-CoA dehydrogenase / enoyl-CoA hydratase / 3-hydroxybutyryl-CoA epimerase: FZ046_01740.
(11) (S)-3-Hydroxydodecanoyl-CoA <=> 3-Oxododecanoyl-CoA. (S)-3-Hydroxydodecanoyl-CoA + NAD+ <=> 3-Oxododecanoyl-CoA + NADH + H+ (R04741, EC 1.1.1.35). Catalysed by 3-hydroxyacyl-CoA dehydrogenase / enoyl-CoA hydratase / 3-hydroxybutyryl-CoA epimerase: FZ046_01740.
(12) 3-Oxododecanoyl-CoA <=> Decanoyl-CoA + Acetyl-CoA. Decanoyl-CoA + Acetyl-CoA <=> CoA + 3-Oxododecanoyl-CoA (R04742, EC 2.3.1.16). Catalysed by acetyl-CoA acyltransferase: FZ046_02790, FZ046_02855, FZ046_17920, FZ046_24475, FZ046_26265, FZ046_26655.
(13) Decanoyl-CoA <=> trans-Dec-2-enoyl-CoA. Decanoyl-CoA + FAD <=> trans-Dec-2-enoyl-CoA + FADH2 (R04754, EC 1.3.3.6, 1.3.8.7, 1.3.8.8). Catalysed by acyl-CoA oxidase: FZ046_22955; acyl-CoA dehydrogenase: FZ046_00475, FZ046_04930, FZ046_05550, FZ046_10340, FZ046_14540, FZ046_14590, FZ046_21345, FZ046_24445, FZ046_24470, FZ046_24495; long-chain-acyl-CoA dehydrogenase: FZ046_17035, FZ046_26255.
(14) trans-Dec-2-enoyl-CoA <=> (S)-Hydroxydecanoyl-CoA. (S)-Hydroxydecanoyl-CoA <=> trans-Dec-2-enoyl-CoA + H2O (R04744, EC 4.2.1.17). Catalysed by enoyl-CoA hydratase: FZ046_15515, FZ046_18455, FZ046_23880, FZ046_26590; 3-hydroxyacyl-CoA dehydrogenase / enoyl-CoA hydratase / 3-hydroxybutyryl-CoA epimerase: FZ046_01740.
(15) (S)-Hydroxydecanoyl-CoA <=> 3-Oxodecanoyl-CoA. Reaction R04743.
(16) 3-Oxodecanoyl-CoA <=> Octanoyl-CoA + Acetyl-CoA. Octanoyl-CoA + Acetyl-CoA <=> CoA + 3-Oxodecanoyl-CoA (R03778, EC 2.3.1.16). Catalysed by acetyl-CoA acyltransferase: FZ046_02790, FZ046_02855, FZ046_17920, FZ046_24475, FZ046_26265, FZ046_26655.
(17) Octanoyl-CoA <=> trans-Oct-2-enoyl-CoA. Octanoyl-CoA + FAD <=> trans-Oct-2-enoyl-CoA + FADH2 (R03777, EC 1.3.3.6, 1.3.8.7, 1.3.8.8). Catalysed by acyl-CoA oxidase: FZ046_22955; acyl-CoA dehydrogenase: FZ046_00475, FZ046_04930, FZ046_05550, FZ046_10340, FZ046_14540, FZ046_14590, FZ046_21345, FZ046_24445, FZ046_24470, FZ046_24495; long-chain-acyl-CoA dehydrogenase: FZ046_17035, FZ046_26255.
(18) trans-Oct-2-enoyl-CoA <=> (S)-3-Hydroxyoctanoyl-CoA. (S)-3-Hydroxyoctanoyl-CoA <=> trans-Oct-2-enoyl-CoA + H2O (R04746, EC 4.2.1.17). Catalysed by enoyl-CoA hydratase: FZ046_15515, FZ046_18455, FZ046_23880, FZ046_26590; 3-hydroxyacyl-CoA dehydrogenase / enoyl-CoA hydratase / 3-hydroxybutyryl-CoA epimerase: FZ046_01740.
(19) (S)-3-Hydroxyoctanoyl-CoA <=> 3-Oxooctanoyl-CoA. (S)-3-Hydroxyoctanoyl-CoA + NAD+ <=> 3-Oxooctanoyl-CoA + NADH + H+ (R04745, EC 1.1.1.35). Catalysed by 3-hydroxyacyl-CoA dehydrogenase / enoyl-CoA hydratase / 3-hydroxybutyryl-CoA epimerase: FZ046_01740.
(20) 3-Oxooctanoyl-CoA <=> Hexanoyl-CoA + Acetyl-CoA. Hexanoyl-CoA + Acetyl-CoA <=> CoA + 3-Oxooctanoyl-CoA (R04747, EC 2.3.1.16). Catalysed by acetyl-CoA acyltransferase: FZ046_02790, FZ046_02855, FZ046_17920, FZ046_24475, FZ046_26265, FZ046_26655.
(21) Hexanoyl-CoA <=> trans-Hex-2-enoyl-CoA. Hexanoyl-CoA + FAD <=> trans-Hex-2-enoyl-CoA + FADH2 (R04751, EC 1.3.3.6, 1.3.8.7, 1.3.8.8). Catalysed by acyl-CoA oxidase: FZ046_22955; acyl-CoA dehydrogenase: FZ046_00475, FZ046_04930, FZ046_05550, FZ046_10340, FZ046_14540, FZ046_14590, FZ046_21345, FZ046_24445, FZ046_24470, FZ046_24495; long-chain-acyl-CoA dehydrogenase: FZ046_17035, FZ046_26255.
(22) trans-Hex-2-enoyl-CoA <=> (S)-Hydroxyhexanoyl-CoA. (S)-Hydroxyhexanoyl-CoA <=> trans-Hex-2-enoyl-CoA + H2O (R04749, EC 4.2.1.17). Catalysed by enoyl-CoA hydratase: FZ046_15515, FZ046_18455, FZ046_23880, FZ046_26590; 3-hydroxyacyl-CoA dehydrogenase / enoyl-CoA hydratase / 3-hydroxybutyryl-CoA epimerase: FZ046_01740.
(23) (S)-Hydroxyhexanoyl-CoA <=> 3-Oxohexanoyl-CoA. (S)-Hydroxyhexanoyl-CoA + NAD+ <=> 3-Oxohexanoyl-CoA + NADH + H+ (R04748, EC 1.1.1.35). Catalysed by 3-hydroxyacyl-CoA dehydrogenase / enoyl-CoA hydratase / 3-hydroxybutyryl-CoA epimerase: FZ046_01740.
(24) 3-Oxohexanoyl-CoA <=> Butanoyl-CoA + Acetyl-CoA. Acetyl-CoA + Butanoyl-CoA <=> CoA + 3-Oxohexanoyl-CoA (R01177, EC 2.3.1.16, 2.3.1.9). Catalysed by acetyl-CoA C-acetyltransferase: FZ046_00555, FZ046_01745, FZ046_02545, FZ046_02790, FZ046_02855, FZ046_08020, FZ046_10350, FZ046_15170, FZ046_15200, FZ046_20000, FZ046_24170, FZ046_24995, FZ046_26570; acetyl-CoA acyltransferase: FZ046_02790, FZ046_02855, FZ046_17920, FZ046_24475, FZ046_26265, FZ046_26655.
(25) Butanoyl-CoA <=> Crotonoyl-CoA. Butanoyl-CoA + FAD <=> FADH2 + Crotonoyl-CoA (R01175, EC 1.3.3.6, 1.3.8.7). Catalysed by acyl-CoA oxidase: FZ046_22955; acyl-CoA dehydrogenase: FZ046_00475, FZ046_04930, FZ046_05550, FZ046_10340, FZ046_14540, FZ046_14590, FZ046_21345, FZ046_24445, FZ046_24470, FZ046_24495.
(26) Crotonoyl-CoA <=> (S)-3-Hydroxybutanoyl-CoA. (S)-3-Hydroxybutanoyl-CoA <=> Crotonoyl-CoA + H2O (R03026, EC 4.2.1.150, 4.2.1.17). Catalysed by enoyl-CoA hydratase: FZ046_15515, FZ046_18455, FZ046_23880, FZ046_26590; short-chain-enoyl-CoA hydratase: FZ046_13345; 3-hydroxyacyl-CoA dehydrogenase / enoyl-CoA hydratase / 3-hydroxybutyryl-CoA epimerase: FZ046_01740.
(27) (S)-3-Hydroxybutanoyl-CoA <=> Acetoacetyl-CoA. (S)-3-Hydroxybutanoyl-CoA + NAD+ <=> Acetoacetyl-CoA + NADH + H+ (R01975, EC 1.1.1.35). Catalysed by 3-hydroxyacyl-CoA dehydrogenase / enoyl-CoA hydratase / 3-hydroxybutyryl-CoA epimerase: FZ046_01740.
(28) Acetoacetyl-CoA <=> Acetyl-CoA. 2 Acetyl-CoA <=> CoA + Acetoacetyl-CoA (R00238, EC 2.3.1.16, 2.3.1.9). Catalysed by acetyl-CoA C-acetyltransferase: FZ046_00555, FZ046_01745, FZ046_02545, FZ046_02790, FZ046_02855, FZ046_08020, FZ046_10350, FZ046_15170, FZ046_15200, FZ046_20000, FZ046_24170, FZ046_24995, FZ046_26570; acetyl-CoA acyltransferase: FZ046_02790, FZ046_02855, FZ046_17920, FZ046_24475, FZ046_26265, FZ046_26655.

[Citrate cycle (TCA cycle, Krebs cycle) (module M00009, complete in this genome)]
(1) Acetyl-CoA + Oxaloacetate <=> Citrate. Citrate + CoA <=> Acetyl-CoA + H2O + Oxaloacetate (R00351, EC 2.3.3.1). Catalysed by citrate synthase: FZ046_01500, FZ046_01525.
(2) Citrate <=> Isocitrate. Citrate <=> cis-Aconitate + H2O (R01325, EC 4.2.1.3). Catalysed by aconitate hydratase: FZ046_18475. Then: Isocitrate <=> cis-Aconitate + H2O (R01900, EC 4.2.1.3). Catalysed by aconitate hydratase: FZ046_18475. Alternatively: Citrate <=> Isocitrate (R01324, EC 4.2.1.3). Catalysed by aconitate hydratase: FZ046_18475.
(3) Isocitrate <=> 2-Oxoglutarate. Isocitrate + NADP+ <=> Oxalosuccinate + NADPH + H+ (R01899, EC 1.1.1.42). Catalysed by isocitrate dehydrogenase: FZ046_12145. Then: Oxalosuccinate <=> 2-Oxoglutarate + CO2 (R00268, EC 1.1.1.42). Catalysed by isocitrate dehydrogenase: FZ046_12145. Alternatively: Isocitrate + NADP+ <=> 2-Oxoglutarate + CO2 + NADPH + H+ (R00267, EC 1.1.1.42). Catalysed by isocitrate dehydrogenase: FZ046_12145.
(4) 2-Oxoglutarate + Enzyme N6-(lipoyl)lysine => [Dihydrolipoyllysine-residue succinyltransferase] S-succinyldihydrolipoyllysine. 2-Oxoglutarate + Thiamin diphosphate <=> 3-Carboxy-1-hydroxypropyl-ThPP + CO2 (R00621, EC 1.2.4.2). Catalysed by multifunctional 2-oxoglutarate metabolism enzyme: FZ046_25760. Then: 3-Carboxy-1-hydroxypropyl-ThPP + Enzyme N6-(lipoyl)lysine <=> [Dihydrolipoyllysine-residue succinyltransferase] S-succinyldihydrolipoyllysine + Thiamin diphosphate (R03316, EC 1.2.4.2). Catalysed by multifunctional 2-oxoglutarate metabolism enzyme: FZ046_25760. Alternatively: 2-Oxoglutarate + Enzyme N6-(lipoyl)lysine <=> [Dihydrolipoyllysine-residue succinyltransferase] S-succinyldihydrolipoyllysine + CO2 (R01700, EC 1.2.4.2). Catalysed by multifunctional 2-oxoglutarate metabolism enzyme: FZ046_25760.
(5) [Dihydrolipoyllysine-residue succinyltransferase] S-succinyldihydrolipoyllysine => Succinyl-CoA + Enzyme N6-(dihydrolipoyl)lysine. Succinyl-CoA + Enzyme N6-(dihydrolipoyl)lysine <=> CoA + [Dihydrolipoyllysine-residue succinyltransferase] S-succinyldihydrolipoyllysine (R02570, EC 2.3.1.61). Catalysed by multifunctional 2-oxoglutarate metabolism enzyme: FZ046_25760.
(6) Enzyme N6-(dihydrolipoyl)lysine <=> Enzyme N6-(lipoyl)lysine. Enzyme N6-(dihydrolipoyl)lysine + NAD+ <=> Enzyme N6-(lipoyl)lysine + NADH + H+ (R07618, EC 1.8.1.4). Catalysed by dihydrolipoyl dehydrogenase: lpdA (FZ046_09495).
- Alternative to steps 4-5: 2-Oxoglutarate <=> Succinyl-CoA. 2 Reduced ferredoxin + Succinyl-CoA + CO2 + 2 H+ <=> 2 Oxidized ferredoxin + 2-Oxoglutarate + CoA (R01197, EC 1.2.7.11, 1.2.7.3). Catalysed by 2-oxoglutarate/2-oxoacid ferredoxin oxidoreductase subunit alpha: FZ046_23515; 2-oxoglutarate/2-oxoacid ferredoxin oxidoreductase subunit beta: FZ046_23510.
(7) Succinyl-CoA <=> Succinate. ATP + Succinate + CoA <=> ADP + Orthophosphate + Succinyl-CoA (R00405, EC 6.2.1.5). Catalysed by succinyl-CoA synthetase alpha subunit: sucD (FZ046_00570); succinyl-CoA synthetase beta subunit: sucC (FZ046_00575).
(8) Succinate <=> Fumarate. Quinone + Succinate <=> Hydroquinone + Fumarate (R02164, EC 1.3.5.1). Catalysed by succinate dehydrogenase flavoprotein subunit: FZ046_08095, FZ046_12260; succinate dehydrogenase iron-sulfur subunit: FZ046_08090, FZ046_12255; succinate dehydrogenase cytochrome b subunit: sdhC (FZ046_12270); succinate dehydrogenase membrane anchor subunit: FZ046_12265.
(9) Fumarate <=> (S)-Malate. (S)-Malate <=> Fumarate + H2O (R01082, EC 4.2.1.2). Catalysed by fumarate hydratase, class II: fumC (FZ046_14375), FZ046_26435.
(10) (S)-Malate <=> Oxaloacetate. (S)-Malate + Quinone <=> Oxaloacetate + Hydroquinone (R00361, EC 1.1.5.4). Catalysed by malate dehydrogenase (quinone): mqo (FZ046_16525).

[De novo purine biosynthesis, PRPP + glutamine => IMP (module M00048, complete in this genome)]
(1) 5-Phospho-alpha-D-ribose 1-diphosphate + L-Glutamine <=> 5-Phosphoribosylamine. 5-Phosphoribosylamine + Diphosphate + L-Glutamate <=> L-Glutamine + 5-Phospho-alpha-D-ribose 1-diphosphate + H2O (R01072, EC 2.4.2.14). Catalysed by amidophosphoribosyltransferase: FZ046_02050.
(2) 5-Phosphoribosylamine <=> 5'-Phosphoribosylglycinamide. ATP + 5-Phosphoribosylamine + Glycine <=> ADP + Orthophosphate + 5'-Phosphoribosylglycinamide (R04144, EC 6.3.4.13). Catalysed by phosphoribosylamine---glycine ligase: purD (FZ046_02190).
(3) 5'-Phosphoribosylglycinamide <=> 5'-Phosphoribosyl-N-formylglycinamide. 10-Formyltetrahydrofolate + 5'-Phosphoribosylglycinamide <=> Tetrahydrofolate + 5'-Phosphoribosyl-N-formylglycinamide (R04325, EC 2.1.2.2). Catalysed by phosphoribosylglycinamide formyltransferase 1: FZ046_00530. Alternatively: Formate + ATP + 5'-Phosphoribosylglycinamide <=> ADP + Orthophosphate + 5'-Phosphoribosyl-N-formylglycinamide (R06974, EC 6.3.1.21). Catalysed by phosphoribosylglycinamide formyltransferase 2: FZ046_09050.
(4) 5'-Phosphoribosyl-N-formylglycinamide <=> 2-(Formamido)-N1-(5'-phosphoribosyl)acetamidine. ATP + 5'-Phosphoribosyl-N-formylglycinamide + L-Glutamine + H2O <=> ADP + Orthophosphate + 2-(Formamido)-N1-(5'-phosphoribosyl)acetamidine + L-Glutamate (R04463, EC 6.3.5.3). Catalysed by phosphoribosylformylglycinamidine synthase subunit PurS: purS (FZ046_02115); phosphoribosylformylglycinamidine synthase subunit PurQ / glutaminase: purQ (FZ046_02110); phosphoribosylformylglycinamidine synthase subunit PurL: purL (FZ046_02070).
(5) 2-(Formamido)-N1-(5'-phosphoribosyl)acetamidine <=> Aminoimidazole ribotide. ATP + 2-(Formamido)-N1-(5'-phosphoribosyl)acetamidine <=> ADP + Orthophosphate + Aminoimidazole ribotide (R04208, EC 6.3.3.1). Catalysed by phosphoribosylformylglycinamidine cyclo-ligase: FZ046_02035.
(6) Aminoimidazole ribotide <=> 5-Carboxyamino-1-(5-phospho-D-ribosyl)imidazole. ATP + Aminoimidazole ribotide + HCO3- <=> ADP + Orthophosphate + 5-Carboxyamino-1-(5-phospho-D-ribosyl)imidazole (R07404, EC 6.3.4.18). Catalysed by 5-(carboxyamino)imidazole ribonucleotide synthase: FZ046_13135.
(7) 5-Carboxyamino-1-(5-phospho-D-ribosyl)imidazole <=> 1-(5-Phospho-D-ribosyl)-5-amino-4-imidazolecarboxylate (R07405, EC 5.4.99.18). Catalysed by 5-(carboxyamino)imidazole ribonucleotide mutase: purE (FZ046_13140).
(8) 1-(5-Phospho-D-ribosyl)-5-amino-4-imidazolecarboxylate <=> 1-(5'-Phosphoribosyl)-5-amino-4-(N-succinocarboxamide)-imidazole. ATP + 1-(5-Phospho-D-ribosyl)-5-amino-4-imidazolecarboxylate + L-Aspartate <=> ADP + Orthophosphate + 1-(5'-Phosphoribosyl)-5-amino-4-(N-succinocarboxamide)-imidazole (R04591, EC 6.3.2.6). Catalysed by phosphoribosylaminoimidazole-succinocarboxamide synthase: FZ046_02150.
(9) 1-(5'-Phosphoribosyl)-5-amino-4-(N-succinocarboxamide)-imidazole <=> 1-(5'-Phosphoribosyl)-5-amino-4-imidazolecarboxamide. 1-(5'-Phosphoribosyl)-5-amino-4-(N-succinocarboxamide)-imidazole <=> Fumarate + 1-(5'-Phosphoribosyl)-5-amino-4-imidazolecarboxamide (R04559, EC 4.3.2.2). Catalysed by adenylosuccinate lyase: FZ046_02170.
(10) 1-(5'-Phosphoribosyl)-5-amino-4-imidazolecarboxamide <=> 1-(5'-Phosphoribosyl)-5-formamido-4-imidazolecarboxamide. 10-Formyltetrahydrofolate + 1-(5'-Phosphoribosyl)-5-amino-4-imidazolecarboxamide <=> Tetrahydrofolate + 1-(5'-Phosphoribosyl)-5-formamido-4-imidazolecarboxamide (R04560, EC 2.1.2.3). Catalysed by phosphoribosylaminoimidazolecarboxamide formyltransferase / IMP cyclohydrolase: purH (FZ046_00525).
(11) 1-(5'-Phosphoribosyl)-5-formamido-4-imidazolecarboxamide <=> IMP. IMP + H2O <=> 1-(5'-Phosphoribosyl)-5-formamido-4-imidazolecarboxamide (R01127, EC 3.5.4.10). Catalysed by phosphoribosylaminoimidazolecarboxamide formyltransferase / IMP cyclohydrolase: purH.

[Pentose phosphate pathway (Pentose phosphate cycle) (module M00004, complete in this genome)]
(1) beta-D-Glucose 6-phosphate <=> D-Glucono-1,5-lactone 6-phosphate. beta-D-Glucose 6-phosphate + NADP+ <=> D-Glucono-1,5-lactone 6-phosphate + NADPH + H+ (R02736, EC 1.1.1.363, 1.1.1.49). Catalysed by glucose-6-phosphate 1-dehydrogenase: zwf (FZ046_01800), zwf (FZ046_08810), FZ046_18335. Alternatively: beta-D-Glucose 6-phosphate + NAD+ <=> D-Glucono-1,5-lactone 6-phosphate + NADH + H+ (R10907, EC 1.1.1.363). Catalysed by glucose-6-phosphate 1-dehydrogenase: zwf, FZ046_18335.
(2) D-Glucono-1,5-lactone 6-phosphate <=> 6-Phospho-D-gluconate. D-Glucono-1,5-lactone 6-phosphate + H2O <=> 6-Phospho-D-gluconate (R02035, EC 3.1.1.31). Catalysed by 6-phosphogluconolactonase: pgl (FZ046_18325).
(3) 6-Phospho-D-gluconate <=> D-Ribulose 5-phosphate. 6-Phospho-D-gluconate + NADP+ <=> D-Ribulose 5-phosphate + CO2 + NADPH + H+ (R01528, EC 1.1.1.44). Catalysed by 6-phosphogluconate dehydrogenase: gnd (FZ046_06455), gndA (FZ046_19900). Alternatively: 6-Phospho-D-gluconate + NAD+ <=> D-Ribulose 5-phosphate + CO2 + NADH + H+ (R10221, EC 1.1.1.343). Catalysed by 6-phosphogluconate dehydrogenase: gnd, gndA.
(4) D-Ribulose 5-phosphate <=> D-Xylulose 5-phosphate (R01529, EC 5.1.3.1). Catalysed by ribulose-phosphate 3-epimerase: rpe (FZ046_18210).
(5) From the product of step 3: D-Ribulose 5-phosphate <=> D-Ribose 5-phosphate. D-Ribose 5-phosphate <=> D-Ribulose 5-phosphate (R01056, EC 5.3.1.6). Catalysed by ribose 5-phosphate isomerase B: FZ046_21410, FZ046_23710.
(6) D-Ribose 5-phosphate + D-Xylulose 5-phosphate <=> Sedoheptulose 7-phosphate + D-Glyceraldehyde 3-phosphate. Sedoheptulose 7-phosphate + D-Glyceraldehyde 3-phosphate <=> D-Ribose 5-phosphate + D-Xylulose 5-phosphate (R01641, EC 2.2.1.1). Catalysed by transketolase: FZ046_18345.
(7) Sedoheptulose 7-phosphate + D-Glyceraldehyde 3-phosphate <=> D-Erythrose 4-phosphate + D-Fructose 6-phosphate (R08575, EC 2.2.1.2). Catalysed by transaldolase: tal (FZ046_18340).
(8) D-Erythrose 4-phosphate + D-Xylulose 5-phosphate <=> D-Fructose 6-phosphate + D-Glyceraldehyde 3-phosphate. D-Fructose 6-phosphate + D-Glyceraldehyde 3-phosphate <=> D-Erythrose 4-phosphate + D-Xylulose 5-phosphate (R01067, EC 2.2.1.1). Catalysed by transketolase: FZ046_18345.
(9) D-Fructose 6-phosphate <=> alpha-D-Glucose 6-phosphate. alpha-D-Glucose 6-phosphate <=> D-Fructose 6-phosphate (R13199, EC 5.3.1.9). Catalysed by glucose-6-phosphate isomerase: FZ046_00615.
(10) alpha-D-Glucose 6-phosphate <=> beta-D-Glucose 6-phosphate (R02739, EC 5.3.1.9). Catalysed by glucose-6-phosphate isomerase: FZ046_00615.

[Histidine biosynthesis, PRPP => histidine (module M00026, complete in this genome)]
(1) 5-Phospho-alpha-D-ribose 1-diphosphate <=> 1-(5-Phospho-D-ribosyl)-ATP. 1-(5-Phospho-D-ribosyl)-ATP + Diphosphate <=> ATP + 5-Phospho-alpha-D-ribose 1-diphosphate (R01071, EC 2.4.2.17). Catalysed by ATP phosphoribosyltransferase: FZ046_21830.
(2) 1-(5-Phospho-D-ribosyl)-ATP <=> Phosphoribosyl-AMP. 1-(5-Phospho-D-ribosyl)-ATP + H2O <=> Phosphoribosyl-AMP + Diphosphate (R04035, EC 3.6.1.31). Catalysed by phosphoribosyl-ATP pyrophosphohydrolase: FZ046_21835.
